reconC (gabrielatof/MCF7-Fn-MetabolicModel): Transport, peroxisomal
Organism: Homo sapiens
16 reactions and 2 genes.

1. coenzyme A transport, peroxisomal
   coenzyme A(4-) [cytoplasm] ⇌ coenzyme A(4-) [peroxisome]

2. carnitine-acetylcarnitine carrier, peroxisomal
   (R)-carnitine [cytoplasm] + O-acetyl-L-carnitine [peroxisome] → O-acetyl-L-carnitine [cytoplasm] + (R)-carnitine [peroxisome]
   Genes: CRAT

3. transport of acetylcarnitine from peroxisomes to cytosol
   O-acetyl-L-carnitine [peroxisome] ⇌ O-acetyl-L-carnitine [cytoplasm]
   Genes: SLC25A20

4. reversible transport of  L-Carnitine in peroxisome
   (R)-carnitine [cytoplasm] ⇌ (R)-carnitine [peroxisome]
   Note: added during gap filling.

5. lipid, flip-flop intracellular transport
   2-trans,6-trans-farnesyl diphosphate(3-) [peroxisome] ⇌ 2-trans,6-trans-farnesyl diphosphate(3-) [endoplasmic reticulum]
   Evidence: PMID 12840657, 14713247, 12121718
   Note: cholesterol precursor, transport by "diffusion" -> actually beleived to be flip-flop mechanism (PMID: 12840657). See also Krisans (PMID: 14713247, PMID: 12121718) for synthesis of cholesterol pathway (why FRDP needs to be transported between ER and peroxisome) NJ

6. hydrogen peroxide peroxisomal transport via diffusion
   hydrogen peroxide [cytoplasm] ⇌ hydrogen peroxide [peroxisome]
   Evidence: PMID 2989289

7. H2O transport, peroxisomal
   H2O [cytoplasm] ⇌ H2O [peroxisome]

8. Hydroxymethylglutaryl-CoA reversible peroxisomal transport
   (3S)-3-hydroxy-3-methylglutaryl-CoA [cytoplasm] ⇌ (3S)-3-hydroxy-3-methylglutaryl-CoA [peroxisome]
   Evidence: PMID 14713247

9. H transporter, peroxisome
   H+ [cytoplasm] ⇌ H+ [peroxisome]

10. Isopentenyl diphosphate transport (peroxisome), EC 5.3.3.2
   isopentenyl diphosphate(3-) [peroxisome] ⇌ isopentenyl diphosphate(3-) [cytoplasm]
   Evidence: PMID 11111079

11. NADH transporter, peroxisome
   NADH(2-) [cytoplasm] → NADH(2-) [peroxisome]
   Note: diffusion - but unidirectional uptake into ER (to avoid loops w/ NAD/NADP) NJ

12. O2  transport, peroxisomal
   dioxygen [cytoplasm] ⇌ dioxygen [peroxisome]

13. Diphosphate transporter, peroxisome
   diphosphate(3-) [cytoplasm] ⇌ diphosphate(3-) [peroxisome]

14. pristanal peroxisomal transport
   Pristanal c [peroxisome] ⇌ Pristanal c [cytoplasm]
   Evidence: PMID 11591435
   Note: Mechanism not known, see PMID 11591435 for justification. NJ

15. prist peroxisomal transport
   pristanic acid [peroxisome] ⇌ pristanic acid [cytoplasm]
   Evidence: PMID 11591435
   Note: Mechanism not known, see PMID 11591435 for justification. NJ

16. transport of NAD into peroxisome
   NAD(1-) [cytoplasm] ⇌ NAD(1-) [peroxisome]

Genes: CRAT, SLC25A20